AGORA2 Staphylococcus lugdunensis M23590: Glycerophospholipid metabolism (part 2 of 2)
Organism: Staphylococcus lugdunensis M23590
171 reactions and 51 genes.

85. isohexadecanoyl-glycerol-3-phosphate O-acyltransferase (G3PATI16), EC 2.3.1.15
   Glycerol 3-phosphate + H+ + fa6coa,Iso-C16:0 CoA Isohexadecanoyl-CoA => 1-isohexadecanoyl-sn-glycerol 3-phosphate (14-methyl-pentadecanoyl, iso-C16) + CoA  (cytosol)
   Genes: HMPREF0790_RS02315 and HMPREF0790_RS02925

86. isohexadecanoyl-1-acylglycerol-3-phosphate O-acyltransferase (ACOAAGPATI16), EC 2.3.1.51
   1-isohexadecanoyl-sn-glycerol 3-phosphate (14-methyl-pentadecanoyl, iso-C16) + fa6coa,Iso-C16:0 CoA Isohexadecanoyl-CoA => CoA + H+ + 1,2-diisohexadecanoyl-sn-glycerol 3-phosphate (14-methyl-pentadecanoyl, iso-C16)  (cytosol)
   Genes: HMPREF0790_RS00630 or AL499_RS00395

87. isohexadecanoyl-phosphatidate cytidylyltransferase (DASYNI16), EC 2.7.7.41
   CTP + H+ + 1,2-diisohexadecanoyl-sn-glycerol 3-phosphate (14-methyl-pentadecanoyl, iso-C16) => CDP-1,2-diisohexadecanoylglycerol (14-methyl-pentadecanoyl, iso-C16) + Diphosphate  (cytosol)
   Genes: HMPREF0790_RS02745 or WP_002459284.1

88. isohexadecanoyl-CDPdiacylglycerolsn-glycerol-3-phosphate 3-phosphatidyltransferase (PGSAI16), EC 2.7.8.5
   CDP-1,2-diisohexadecanoylglycerol (14-methyl-pentadecanoyl, iso-C16) + Glycerol 3-phosphate => CMP + H+ + Phosphatidylglycerophosphate (14-methylpentadecanoyl, iso-C16)  (cytosol)
   Genes: pgsA or HMPREF0790_RS02630

89. isoheptadecanoyl-glycerol-3-phosphate O-acyltransferase (G3PATI17), EC 2.3.1.15
   Glycerol 3-phosphate + fa11coa, Iso-C17:0 CoA Isoheptadecanoyl-CoA => 1-isoheptadecanoyl-sn-glycerol 3-phosphate (15-methyl-hexadecanoyl, iso-C17) + CoA  (cytosol)
   Genes: HMPREF0790_RS02315 and HMPREF0790_RS02925

90. isoheptadecanoyl-1-acylglycerol-3-phosphate O-acyltransferase (ACOAAGPATI17), EC 2.3.1.51
   1-isoheptadecanoyl-sn-glycerol 3-phosphate (15-methyl-hexadecanoyl, iso-C17) + fa11coa, Iso-C17:0 CoA Isoheptadecanoyl-CoA => CoA + 1,2-diisoheptadecanoyl-sn-glycerol 3-phosphate (15-methyl-hexadecanoyl, iso-C17)  (cytosol)
   Genes: AL499_RS00395 or HMPREF0790_RS00630

91. isoheptadecanoyl-phosphatidate cytidylyltransferase (DASYNI17), EC 2.7.7.41
   CTP + H+ + 1,2-diisoheptadecanoyl-sn-glycerol 3-phosphate (15-methyl-hexadecanoyl, iso-C17) => CDP-1,2-diisoheptadecanoylglycerol (15-methyl-hexadecanoyl, iso-C17) + Diphosphate  (cytosol)
   Genes: HMPREF0790_RS02745 or WP_002459284.1

92. isoheptadecanoyl-CDPdiacylglycerolsn-glycerol-3-phosphate 3-phosphatidyltransferase (PGSAI17), EC 2.7.8.5
   CDP-1,2-diisoheptadecanoylglycerol (15-methyl-hexadecanoyl, iso-C17) + Glycerol 3-phosphate => CMP + H+ + Phosphatidylglycerophosphate (15-methyl-hexadecanoyl, iso-C17)  (cytosol)
   Genes: HMPREF0790_RS02630 or pgsA

93. isoheptadecanoyl-Phosphatidylglycerophosphate phosphohydrolase (PGPPI17), EC 3.1.3.27
   H2O + Phosphatidylglycerophosphate (15-methyl-hexadecanoyl, iso-C17) => Phosphatidylglycerol (15-methyl-hexadecanoyl, iso-C17) + phosphate  (cytosol)

94. isoheptadecanoyl-CDPdiacylglycerol-serine O-phosphatidyltransferase (PSSAI17), EC 2.7.8.8
   CDP-1,2-diisoheptadecanoylglycerol (15-methyl-hexadecanoyl, iso-C17) + L-serine => CMP + H+ + Phosphatidylserine (15-methyl-hexadecanoyl, iso-C17)  (cytosol)

95. isoheptadecanoyl-phosphatidylserine decarboxylase (PSDI17), EC 4.1.1.65
   H+ + Phosphatidylserine (15-methyl-hexadecanoyl, iso-C17) => CO2 + Phosphatidylethanolamine (15-methyl-hexadecanoyl, iso-C17)  (cytosol)

96. isoheptadecanoyl-phosphatidic acid phosphatase (PAI17P), EC 3.1.3.4
   H2O + 1,2-diisoheptadecanoyl-sn-glycerol 3-phosphate (15-methyl-hexadecanoyl, iso-C17) => 1,2-Diisoheptadecanoyl-sn-glycerol + phosphate  (cytosol)

97. isoheptadecanoyl-Diacylglycerol kinase (IHDGK), EC 2.7.1.107
   1,2-Diisoheptadecanoyl-sn-glycerol + ATP => ADP + H+ + 1,2-diisoheptadecanoyl-sn-glycerol 3-phosphate (15-methyl-hexadecanoyl, iso-C17)  (cytosol)
   Genes: WP_002461355.1

98. glycerol-3-phosphate cytidylyltransferase (G3PCT), EC 2.7.7.39
   CTP + Glycerol 3-phosphate + H+ => CDPglycerol + Diphosphate  (cytosol)
   Genes: tagD or HMPREF0790_RS05460

99. Glycerol-3-Phosphate Dehydrogenase (NAD) (G3PD1), EC 1.1.1.94
   Glycerol 3-phosphate + NAD+ <=> Dihydroxyacetone phosphate + H+ + NADH  (cytosol)
   Genes: HMPREF0790_RS01750 or HMPREF0790_RS01750

100. Alkaline Phosphatase (ALKP), EC 3.1.3.1
   Dihydroxyacetone phosphate + H2O => glycerone + phosphate  (cytosol)
   Genes: WP_002460418.1 or HMPREF0790_RS08565 or WP_002460619.1

101. glycerol-3-phosphate dehydrogenase (NADP) (G3PD2), EC 1.1.1.94
   Glycerol 3-phosphate + NADP+ => Dihydroxyacetone phosphate + H+ + NADPH  (cytosol)
   Genes: HMPREF0790_RS01750 or HMPREF0790_RS01750

102. glycerol-3-phosphate dehydrogenase (ubiquinone-8) (G3PD5), EC 1.1.99.5
   Glycerol 3-phosphate + Ubiquinone-8 => Dihydroxyacetone phosphate + Ubiquinol-8  (cytosol)
   Genes: WP_002459077.1 or WP_037542961.1

103. glycerol-3-phosphate dehydrogenase (menaquinone-8) (G3PD6), EC 1.1.99.5
   Glycerol 3-phosphate + Menaquinone 8 => Dihydroxyacetone phosphate + Menaquinol 8  (cytosol)
   Genes: HMPREF0790_RS02540

104. glycerol-3-phosphate dehydrogenase (demethylmenaquinone-8) (G3PD7), EC 1.1.99.5
   2-Demethylmenaquinone 8 + Glycerol 3-phosphate => 2-Demethylmenaquinol 8 + Dihydroxyacetone phosphate  (cytosol)
   Genes: HMPREF0790_RS02540

105. glycerol 3 phosphate dehydrogenase FAD irreversible (G3PD8i)
   FAD + Glycerol 3-phosphate => Dihydroxyacetone phosphate + FADH2  (cytosol)
   Genes: HMPREF0790_RS02540 or (WP_037542961.1 or WP_002459077.1)

106. Glycerophosphodiester glycerophosphohydrolase (GPDGPH)
   Glycerophosphodiester + H2O <=> Glycerol 3-phosphate + H+ + alcohol  (cytosol)
   Genes: AL499_RS00425

107. Phosphatidylserine syntase (n-C18:0) (PSSA180), EC 2.7.8.8
   CDP-1,2-dioctadecanoylglycerol + L-serine => CMP + H+ + phosphatidylserine (dioctadecanoyl, n-C18:0)  (cytosol)

108. Phosphatidylserine decarboxylase (n-C18:0) (PSD180), EC 4.1.1.65
   H+ + phosphatidylserine (dioctadecanoyl, n-C18:0) => CO2 + phosphatidylethanolamine (dioctadecanoyl, n-C18:0)  (cytosol)

109. anteisopentadecanoyl-UDP-glucosyltransferase (monoglucosyl) (AIPDUDPMG)
   1,2-Dianteisopentadecanoyl-sn-glycerol + UDPglucose <=> H+ + Monoglucosyl-1,2 dianteisopentadecanoylglycerol + UDP  (cytosol)
   Genes: HMPREF0790_RS03790

110. anteisopentadecanoyl-UDP-glucosyltransferase (diglucosyl) (AIPDUDPG)
   Monoglucosyl-1,2 dianteisopentadecanoylglycerol + UDPglucose <=> Diglucosyl-1,2 dianteisopentadecanoylglycerol + H+ + UDP  (cytosol)
   Genes: HMPREF0790_RS03790

111. N-Acyl-L-amino-acid amidohydrolase (ALAAH)
   N-Acyl-L-amino acid + H2O <=> R total + H+ + L-2-Amino acid  (cytosol)
   Genes: WP_002460593.1

112. apolipoprotein N acyl transferase (APAT), EC 2.3.1.-
   Acetyl-CoA + H2O + 2,3,4,5-Tetrahydrodipicolinate <=> N Acetyl L 2 amino 6 oxopimelate + CoA  (cytosol)
   Genes: 525377.3.758.peg

113. CTP:D-fructose-6-phosphate 1-phosphotransferase (CTPF6PT)
   CTP + D-Fructose 6-phosphate <=> CDP + D-Fructose 1,6-bisphosphate + H+  (cytosol)
   Genes: HMPREF0790_RS05890 or HMPREF0790_RS05885 or AL499_RS05620

114. diacylglycerol kinase (n-C12:0) (DAGK120), EC 2.7.1.107
   1,2-Diacyl-sn-glycerol (didodecanoyl, n-C12:0) + ATP => ADP + H+ + 1,2-didodecanoyl-sn-glycerol 3-phosphate  (cytosol)
   Genes: WP_002461355.1

115. diacylglycerol kinase (n-C14:0) (DAGK140), EC 2.7.1.107
   1,2-Diacyl-sn-glycerol (ditetradecanoyl, n-C14:0) + ATP => ADP + H+ + 1,2-ditetradecanoyl-sn-glycerol 3-phosphate  (cytosol)
   Genes: WP_002461355.1

116. diacylglycerol kinase (n-C14:1) (DAGK141), EC 2.7.1.107
   1,2-Diacyl-sn-glycerol (ditetradec-7-enoyl, n-C14:1) + ATP => ADP + H+ + 1,2-ditetradec-7-enoyl-sn-glycerol 3-phosphate  (cytosol)
   Genes: WP_002461355.1

117. diacylglycerol kinase (n-C16:0) (DAGK160), EC 2.7.1.107
   1,2-Diacyl-sn-glycerol (dihexadecanoyl, n-C16:0) + ATP => ADP + H+ + 1,2-dihexadecanoyl-sn-glycerol 3-phosphate  (cytosol)
   Genes: WP_002461355.1

118. diacylglycerol kinase (n-C16:1) (DAGK161), EC 2.7.1.107
   1,2-Diacyl-sn-glycerol (dihexadec-9-enoyl, n-C16:1) + ATP => ADP + H+ + 1,2-dihexadec-9-enoyl-sn-glycerol 3-phosphate  (cytosol)
   Genes: WP_002461355.1

119. diacylglycerol kinase (n-C18:0) (DAGK180), EC 2.7.1.107
   1,2-Diacyl-sn-glycerol (dioctadecanoyl, n-C18:0) + ATP => ADP + H+ + 1,2-dioctadecanoyl-sn-glycerol 3-phosphate  (cytosol)
   Genes: WP_002461355.1

120. diacylglycerol kinase (n-C18:1) (DAGK181), EC 2.7.1.107
   1,2-Diacyl-sn-glycerol (dioctadec-11-enoyl, n-C18:1) + ATP => ADP + H+ + 1,2-dioctadec-11-enoyl-sn-glycerol 3-phosphate  (cytosol)
   Genes: WP_002461355.1

121. Ethanolamine-Phosphate Cytidylyltransferase (EPCTX), EC 2.7.7.14
   (2-Aminoethyl)phosphonate + CTP + H+ => CMP-2-aminoethylphosphonate + Diphosphate  (cytosol)
   Genes: HMPREF0790_RS01195

122. Glycerol 1,2-cyclic phosphate 2-glycerophosphohydrolase (GCPGPH)
   Glycerol 1,2-cyclic phosphate + H2O <=> DL-Glyceryl 1-phosphate  (cytosol)
   Genes: AL499_RS00425

123. Glycerophosphodiester Phosphodiesterase (Glycerophosphocholine) (GPDDA1), EC 3.1.4.2, 3.1.4.46
   sn-Glycero-3-phosphocholine + H2O => Choline + Glycerol 3-phosphate + H+  (cytosol)
   Genes: (WP_002459395.1 or HMPREF0790_RS00660 or HMPREF0790_RS03310) or AL499_RS00425

124. Choline dehydrogenase (NADP) (CHOLDH)
   Choline + NADP+ <=> betaine aldehyde + H+ + NADPH  (cytosol)
   Genes: WP_002460001.1 or HMPREF0790_RS05665 or WP_002460465.1

125. Choline Kinase (CHOLK), EC 2.7.1.32
   ATP + Choline => ADP + choline phosphate(1-) + H+  (cytosol)
   Genes: WP_002459881.1 or HMPREF0790_RS05720

126. Lysoplasmalogen Ethanolamine Phosphohydrolase (HMR_7606), EC 3.1.4.38
   1-(1-Alkenyl)-Sn-Glycero-3-Phosphoethanolamine + H2O => 1-(1-Alkenyl)-Sn-Glycerol + O-phosphonatoethanaminium(1-) + H+  (cytosol)
   Genes: WP_002460984.1

127. Phosphoethanolamine Cytidyltransferase (PETHCT), EC 2.7.7.14
   CTP + O-phosphonatoethanaminium(1-) + H+ => CDP-ethanolamine(1-) + Diphosphate  (cytosol)
   Genes: HMPREF0790_RS01195

128. Alkyl Acylglycerol Phosphoethanolamine Transferase (AGLPET)
   1-alkyl 2-acylglycerol + CDP-ethanolamine(1-) + H+ => 1-alkyl 2-acylglycerol 3-phosphoethanolamine + CMP + H2O  (cytosol)
   Genes: mraY or HMPREF0790_RS03145

129. S-Adenosyl-L-Methionine:Ethanolamine-Phosphate N-Methyltransferase (r0480), EC 2.1.1.103
   S-Adenosyl-L-methionine + O-phosphonatoethanaminium(1-) <=> N-methylethanolaminium phosphate(1-) + S-Adenosyl-L-homocysteine + H+  (cytosol)
   Genes: WP_002460282.1

130. anteisopentadecanoyl-Diacylglycerol kinase (IAPDGK), EC 2.7.1.107
   1,2-Dianteisopentadecanoyl-sn-glycerol + ATP => ADP + H+ + 1,2-dianteisopentadecanoyl-sn-glycerol 3-phosphate (12-methyl-tetradecanoyl, anteiso-C15)  (cytosol)
   Genes: WP_002461355.1

131. isohexadecanoyl-Diacylglycerol kinase (IHXDGK), EC 2.7.1.107
   1,2-Diisohexadecanoyl-sn-glycerol + ATP => ADP + H+ + 1,2-diisohexadecanoyl-sn-glycerol 3-phosphate (14-methyl-pentadecanoyl, iso-C16)  (cytosol)
   Genes: WP_002461355.1

132. isopentadecanoyl-Diacylglycerol kinase (IPDGK), EC 2.7.1.107
   1,2-Diisopentadecanoyl-sn-glycerol + ATP => ADP + H+ + 1,2-diisopentadecanoyl-sn-glycerol 3-phosphate (13-methyl-tetradecanoyl, iso-C15)  (cytosol)
   Genes: WP_002461355.1

133. isotetradecanoyl-Diacylglycerol kinase (ITDGK), EC 2.7.1.107
   1,2-Diisotetradecanoyl-sn-glycerol + ATP => ADP + H+ + 1,2-diisotetradecanoyl-sn-glycerol 3-phosphate (12-methyl-tridecanoyl, iso-C14)  (cytosol)
   Genes: WP_002461355.1

134. Lysolecithin 2,3-acylmutase (LPCHOL23AM)
   2-Acyl-Sn-Glycero-3-Phosphocholine <=> lysophosphatidylcholine  (cytosol)
   Genes: glmM or HMPREF0790_RS11125 or HMPREF0790_RS07745

135. Lysophospholipase L1 (2-acylglycerophosphoethanolamine, n-C12:0) (LPLIPAL1E120), EC 3.1.1.5
   1-Acyl-sn-glycero-3-phosphoethanolamine (n-C12:0) + H2O => laurate + sn-Glycero-3-phosphoethanolamine + H+  (cytosol)
   Genes: WP_002459240.1 or AL499_RS00210 or HMPREF0790_RS02535 or HMPREF0790_RS00450

136. Glycerophosphodiester phosphodiesterase (Glycerophosphoethanolamine) (GPDDA2), EC 3.1.4.46
   sn-Glycero-3-phosphoethanolamine + H2O => Ethanolamine + Glycerol 3-phosphate + H+  (cytosol)
   Genes: (HMPREF0790_RS03310 or HMPREF0790_RS00660 or WP_002459395.1) or AL499_RS00425

137. Lysophospholipase L1 (2-acylglycerophosphoethanolamine, n-C14:0) (LPLIPAL1E140), EC 3.1.1.5
   1-Acyl-sn-glycero-3-phosphoethanolamine (n-C14:0) + H2O => sn-Glycero-3-phosphoethanolamine + H+ + tetradecanoate (n-C14:0)  (cytosol)
   Genes: HMPREF0790_RS02535 or AL499_RS00210 or HMPREF0790_RS00450 or WP_002459240.1

138. Lysophospholipase L1 (2-acylglycerophosphoethanolamine, n-C14:1) (LPLIPAL1E141), EC 3.1.1.5
   1-Acyl-sn-glycero-3-phosphoethanolamine (n-C14:1) + H2O => sn-Glycero-3-phosphoethanolamine + H+ + tetradecenoate (n-C14:1)  (cytosol)
   Genes: HMPREF0790_RS00450 or AL499_RS00210 or HMPREF0790_RS02535 or WP_002459240.1

139. Lysophospholipase L1 (2-acylglycerophosphoethanolamine, n-C16:0) (LPLIPAL1E160), EC 3.1.1.5
   1-Acyl-sn-glycero-3-phosphoethanolamine (n-C16:0) + H2O => sn-Glycero-3-phosphoethanolamine + H+ + Hexadecanoate (n-C16:0)  (cytosol)
   Genes: WP_002459240.1 or HMPREF0790_RS02535 or AL499_RS00210 or HMPREF0790_RS00450

140. Lysophospholipase L1 (2-acylglycerophosphoethanolamine, n-C16:1) (LPLIPAL1E161), EC 3.1.1.5
   1-Acyl-sn-glycero-3-phosphoethanolamine (n-C16:1) + H2O => sn-Glycero-3-phosphoethanolamine + H+ + Hexadecenoate (n-C16:1)  (cytosol)
   Genes: WP_002459240.1 or HMPREF0790_RS00450 or AL499_RS00210 or HMPREF0790_RS02535

141. Lysophospholipase L1 (2-acylglycerophosphoethanolamine, n-C18:0) (LPLIPAL1E180), EC 3.1.1.5
   1-Acyl-sn-glycero-3-phosphoethanolamine (n-C18:0) + H2O => sn-Glycero-3-phosphoethanolamine + H+ + octadecanoate (n-C18:0)  (cytosol)
   Genes: HMPREF0790_RS00450 or AL499_RS00210 or HMPREF0790_RS02535 or WP_002459240.1

142. Lysophospholipase L1 (2-acylglycerophosphoethanolamine, n-C18:1) (LPLIPAL1E181), EC 3.1.1.5
   1-Acyl-sn-glycero-3-phosphoethanolamine (n-C18:1) + H2O => sn-Glycero-3-phosphoethanolamine + H+ + octadecenoate (n-C18:1)  (cytosol)
   Genes: HMPREF0790_RS00450 or AL499_RS00210 or HMPREF0790_RS02535 or WP_002459240.1

143. Lysophospholipase L1 (2-acylglycerophosphoglycerol, n-C12:0) (LPLIPAL1G120), EC 3.1.1.5
   1-Acyl-sn-glycero-3-phosphoglycerol (n-C12:0) + H2O => laurate + Glycerophosphoglycerol + H+  (cytosol)
   Genes: HMPREF0790_RS02535 or AL499_RS00210 or HMPREF0790_RS00450 or WP_002459240.1

144. Glycerophosphodiester phosphodiesterase (Glycerophosphoglycerol) (GPDDA4), EC 3.1.4.46
   Glycerophosphoglycerol + H2O => Glycerol 3-phosphate + Glycerol + H+  (cytosol)
   Genes: WP_002459395.1 or HMPREF0790_RS03310 or HMPREF0790_RS00660

145. Lysophospholipase L1 (2-acylglycerophosphoglycerol, n-C14:0) (LPLIPAL1G140), EC 3.1.1.5
   1-Acyl-sn-glycero-3-phosphoglycerol (n-C14:0) + H2O => Glycerophosphoglycerol + H+ + tetradecanoate (n-C14:0)  (cytosol)
   Genes: WP_002459240.1 or AL499_RS00210 or HMPREF0790_RS02535 or HMPREF0790_RS00450

146. Lysophospholipase L1 (2-acylglycerophosphoglycerol, n-C14:1) (LPLIPAL1G141), EC 3.1.1.5
   1-Acyl-sn-glycero-3-phosphoglycerol (n-C14:1) + H2O => Glycerophosphoglycerol + H+ + tetradecenoate (n-C14:1)  (cytosol)
   Genes: AL499_RS00210 or HMPREF0790_RS02535 or HMPREF0790_RS00450 or WP_002459240.1

147. Lysophospholipase L1 (2-acylglycerophosphoglycerol, n-C16:0) (LPLIPAL1G160), EC 3.1.1.5
   1-Acyl-sn-glycero-3-phosphoglycerol (n-C16:0) + H2O => Glycerophosphoglycerol + H+ + Hexadecanoate (n-C16:0)  (cytosol)
   Genes: WP_002459240.1 or AL499_RS00210 or HMPREF0790_RS02535 or HMPREF0790_RS00450

148. Lysophospholipase L1 (2-acylglycerophosphoglycerol, n-C16:1) (LPLIPAL1G161), EC 3.1.1.5
   1-Acyl-sn-glycero-3-phosphoglycerol (n-C16:1) + H2O => Glycerophosphoglycerol + H+ + Hexadecenoate (n-C16:1)  (cytosol)
   Genes: WP_002459240.1 or AL499_RS00210 or HMPREF0790_RS02535 or HMPREF0790_RS00450

149. Lysophospholipase L1 (2-acylglycerophosphoglycerol, n-C18:0) (LPLIPAL1G180), EC 3.1.1.5
   1-Acyl-sn-glycero-3-phosphoglycerol (n-C18:0) + H2O => Glycerophosphoglycerol + H+ + octadecanoate (n-C18:0)  (cytosol)
   Genes: HMPREF0790_RS00450 or AL499_RS00210 or HMPREF0790_RS02535 or WP_002459240.1

150. Lysophospholipase L1 (2-acylglycerophosphoglycerol, n-C18:1) (LPLIPAL1G181), EC 3.1.1.5
   1-Acyl-sn-glycero-3-phosphoglycerol (n-C18:1) + H2O => Glycerophosphoglycerol + H+ + octadecenoate (n-C18:1)  (cytosol)
   Genes: WP_002459240.1 or HMPREF0790_RS00450 or HMPREF0790_RS02535 or AL499_RS00210

151. Lysophospholipase L2 (2-acylglycerophosphotidate, n-C12:0) (LPLIPAL2A120), EC 3.1.1.5
   2-dodecanoyl-sn-glycerol 3-phosphate + H2O => laurate + Glycerol 3-phosphate + 2 H+  (cytosol)
   Genes: WP_002459240.1 or HMPREF0790_RS00450 or HMPREF0790_RS02535 or AL499_RS00210

152. Lysophospholipase L2 (2-acylglycerophosphotidate, n-C14:0) (LPLIPAL2A140), EC 3.1.1.5
   2-tetradecanoyl-sn-glycerol 3-phosphate + H2O => Glycerol 3-phosphate + 2 H+ + tetradecanoate (n-C14:0)  (cytosol)
   Genes: WP_002459240.1 or HMPREF0790_RS00450 or HMPREF0790_RS02535 or AL499_RS00210

153. Lysophospholipase L2 (2-acylglycerophosphotidate, n-C14:1) (LPLIPAL2A141), EC 3.1.1.5
   2-tetradec-7-enoyl-sn-glycerol 3-phosphate + H2O => Glycerol 3-phosphate + 2 H+ + tetradecenoate (n-C14:1)  (cytosol)
   Genes: HMPREF0790_RS00450 or HMPREF0790_RS02535 or AL499_RS00210 or WP_002459240.1

154. Lysophospholipase L2 (2-acylglycerophosphotidate, n-C16:0) (LPLIPAL2A160), EC 3.1.1.5
   2-hexadecanoyl-sn-glycerol 3-phosphate + H2O => Glycerol 3-phosphate + 2 H+ + Hexadecanoate (n-C16:0)  (cytosol)
   Genes: AL499_RS00210 or HMPREF0790_RS02535 or HMPREF0790_RS00450 or WP_002459240.1

155. Lysophospholipase L2 (2-acylglycerophosphotidate, n-C16:1) (LPLIPAL2A161), EC 3.1.1.5
   2-hexadec-9-enoyl-sn-glycerol 3-phosphate + H2O => Glycerol 3-phosphate + 2 H+ + Hexadecenoate (n-C16:1)  (cytosol)
   Genes: WP_002459240.1 or HMPREF0790_RS00450 or AL499_RS00210 or HMPREF0790_RS02535

156. Lysophospholipase L2 (2-acylglycerophosphotidate, n-C18:0) (LPLIPAL2A180), EC 3.1.1.5
   2-octadecanoyl-sn-glycerol 3-phosphate + H2O => Glycerol 3-phosphate + 2 H+ + octadecanoate (n-C18:0)  (cytosol)
   Genes: HMPREF0790_RS00450 or HMPREF0790_RS02535 or AL499_RS00210 or WP_002459240.1

157. Lysophospholipase L2 (2-acylglycerophosphotidate, n-C18:1) (LPLIPAL2A181), EC 3.1.1.5
   2-octadec-11-enoyl-sn-glycerol 3-phosphate + H2O => Glycerol 3-phosphate + 2 H+ + octadecenoate (n-C18:1)  (cytosol)
   Genes: HMPREF0790_RS02535 or AL499_RS00210 or HMPREF0790_RS00450 or WP_002459240.1

158. Lysophospholipase L2 (2-acylglycerophosphoethanolamine, n-C12:0) (LPLIPAL2E120), EC 3.1.1.5
   2-Acyl-sn-glycero-3-phosphoethanolamine (n-C12:0) + H2O => laurate + sn-Glycero-3-phosphoethanolamine + H+  (cytosol)
   Genes: WP_002459240.1 or HMPREF0790_RS02535 or AL499_RS00210 or HMPREF0790_RS00450

159. Lysophospholipase L2 (2-acylglycerophosphoethanolamine, n-C14:0) (LPLIPAL2E140), EC 3.1.1.5
   2-Acyl-sn-glycero-3-phosphoethanolamine (n-C14:0) + H2O => sn-Glycero-3-phosphoethanolamine + H+ + tetradecanoate (n-C14:0)  (cytosol)
   Genes: HMPREF0790_RS02535 or AL499_RS00210 or HMPREF0790_RS00450 or WP_002459240.1

160. Lysophospholipase L2 (2-acylglycerophosphoethanolamine, n-C14:1) (LPLIPAL2E141), EC 3.1.1.5
   2-Acyl-sn-glycero-3-phosphoethanolamine (n-C14:1) + H2O => sn-Glycero-3-phosphoethanolamine + H+ + tetradecenoate (n-C14:1)  (cytosol)
   Genes: WP_002459240.1 or AL499_RS00210 or HMPREF0790_RS02535 or HMPREF0790_RS00450

161. Lysophospholipase L2 (2-acylglycerophosphoethanolamine, n-C16:0) (LPLIPAL2E160), EC 3.1.1.5
   2-Acyl-sn-glycero-3-phosphoethanolamine (n-C16:0) + H2O => sn-Glycero-3-phosphoethanolamine + H+ + Hexadecanoate (n-C16:0)  (cytosol)
   Genes: WP_002459240.1 or AL499_RS00210 or HMPREF0790_RS02535 or HMPREF0790_RS00450

162. Lysophospholipase L2 (2-acylglycerophosphoethanolamine, n-C16:1) (LPLIPAL2E161), EC 3.1.1.5
   2-Acyl-sn-glycero-3-phosphoethanolamine (n-C16:1) + H2O => sn-Glycero-3-phosphoethanolamine + H+ + Hexadecenoate (n-C16:1)  (cytosol)
   Genes: HMPREF0790_RS00450 or HMPREF0790_RS02535 or AL499_RS00210 or WP_002459240.1

163. Lysophospholipase L2 (2-acylglycerophosphoethanolamine, n-C18:0) (LPLIPAL2E180), EC 3.1.1.5
   2-Acyl-sn-glycero-3-phosphoethanolamine (n-C18:0) + H2O => sn-Glycero-3-phosphoethanolamine + H+ + octadecanoate (n-C18:0)  (cytosol)
   Genes: HMPREF0790_RS00450 or HMPREF0790_RS02535 or AL499_RS00210 or WP_002459240.1

164. Lysophospholipase L2 (2-acylglycerophosphoethanolamine, n-C18:1) (LPLIPAL2E181), EC 3.1.1.5
   2-Acyl-sn-glycero-3-phosphoethanolamine (n-C18:1) + H2O => sn-Glycero-3-phosphoethanolamine + H+ + octadecenoate (n-C18:1)  (cytosol)
   Genes: WP_002459240.1 or AL499_RS00210 or HMPREF0790_RS02535 or HMPREF0790_RS00450

165. Lysophospholipase L2 (2-acylglycerophosphoglycerol, n-C12:0) (LPLIPAL2G120), EC 3.1.1.5
   2-Acyl-sn-glycero-3-phosphoglycerol (n-C12:0) + H2O => laurate + Glycerophosphoglycerol + H+  (cytosol)
   Genes: WP_002459240.1 or HMPREF0790_RS02535 or AL499_RS00210 or HMPREF0790_RS00450

166. Lysophospholipase L2 (2-acylglycerophosphoglycerol, n-C14:0) (LPLIPAL2G140), EC 3.1.1.5
   2-Acyl-sn-glycero-3-phosphoglycerol (n-C14:0) + H2O => Glycerophosphoglycerol + H+ + tetradecanoate (n-C14:0)  (cytosol)
   Genes: AL499_RS00210 or HMPREF0790_RS02535 or HMPREF0790_RS00450 or WP_002459240.1

167. Lysophospholipase L2 (2-acylglycerophosphoglycerol, n-C14:1) (LPLIPAL2G141), EC 3.1.1.5
   2-Acyl-sn-glycero-3-phosphoglycerol (n-C14:1) + H2O => Glycerophosphoglycerol + H+ + tetradecenoate (n-C14:1)  (cytosol)
   Genes: WP_002459240.1 or HMPREF0790_RS02535 or AL499_RS00210 or HMPREF0790_RS00450

168. Lysophospholipase L2 (2-acylglycerophosphoglycerol, n-C16:0) (LPLIPAL2G160), EC 3.1.1.5
   2-Acyl-sn-glycero-3-phosphoglycerol (n-C16:0) + H2O => Glycerophosphoglycerol + H+ + Hexadecanoate (n-C16:0)  (cytosol)
   Genes: HMPREF0790_RS00450 or HMPREF0790_RS02535 or AL499_RS00210 or WP_002459240.1

169. Lysophospholipase L2 (2-acylglycerophosphoglycerol, n-C16:1) (LPLIPAL2G161), EC 3.1.1.5
   2-Acyl-sn-glycero-3-phosphoglycerol (n-C16:1) + H2O => Glycerophosphoglycerol + H+ + Hexadecenoate (n-C16:1)  (cytosol)
   Genes: WP_002459240.1 or HMPREF0790_RS02535 or AL499_RS00210 or HMPREF0790_RS00450

170. Lysophospholipase L2 (2-acylglycerophosphoglycerol, n-C18:0) (LPLIPAL2G180), EC 3.1.1.5
   2-Acyl-sn-glycero-3-phosphoglycerol (n-C18:0) + H2O => Glycerophosphoglycerol + H+ + octadecanoate (n-C18:0)  (cytosol)
   Genes: HMPREF0790_RS02535 or AL499_RS00210 or HMPREF0790_RS00450 or WP_002459240.1

171. Lysophospholipase L2 (2-acylglycerophosphoglycerol, n-C18:1) (LPLIPAL2G181), EC 3.1.1.5
   2-Acyl-sn-glycero-3-phosphoglycerol (n-C18:1) + H2O => Glycerophosphoglycerol + H+ + octadecenoate (n-C18:1)  (cytosol)
   Genes: HMPREF0790_RS02535 or AL499_RS00210 or HMPREF0790_RS00450 or WP_002459240.1